2702.343 (emmamglass/bacterialvaginosis_interactions): D-Glutamine and D-glutamate metabolism
Organism: Gardnerella vaginalis
3 reactions and 4 genes.
The model file names no subsystems; reactions are grouped by the subsystem or pathway that their identifiers have in BiGG, VMH, KEGG or MetaCyc, so a group may be only a fragment of its pathway.
Gene identifiers with a prefix, such as gvg:HMPREF0421_20475, appear to be sequence matches in KEGG and can belong to other species.

reaction | equation | compartment | EC | gene rule | PMID
UDP-N-acetylmuramate:L-alanine ligase (ADP-forming) | ATP + L-Alanine + UDP-MurNAc → ADP + Phosphate + H+ + UDP-N-acetylmuramoyl-L-alanine | cytosol | 6.3.2.8 | gvg:HMPREF0421_20475 | -
UDP-N-acetylmuramoyl-L-alanine:D-glutamate ligase(ADP-forming) | UDP-N-acetylmuramoyl-L-alanine + D-Glutamate + ATP → UDP-N-acetylmuramoyl-L-alanyl-D-glutamate + ADP + Phosphate + H+ | cytosol | 6.3.2.9 | teh:GKE56_06805 or gvh:HMPREF9231_1085 | -
Glutamate Racemase | L-Glutamate ⇌ D-Glutamate | cytosol | 5.1.1.3 | gvg:HMPREF0421_20490 | -

Genes: teh:GKE56_06805, gvh:HMPREF9231_1085, gvg:HMPREF0421_20475, gvg:HMPREF0421_20490